A KEGG organism pathway
Organism: Isoptericola halotolerans (Prokaryotes > Bacteria > Actinomycetota > Isoptericola)
Genes are placed on KEGG's reference pathway by orthology. The organism may not use every step.
Only part of this genome's gene assignments is listed here.

Reaction sequence 1 (genes listed for only part of it):
(1) Pyruvate => (S)-2-Acetolactate. (S)-2-Acetolactate + CO2 <=> 2 Pyruvate (R00226, EC 2.2.1.6). Catalysed by acetolactate synthase I/III small subunit: ilvN (UQW22_11700).
(2) (S)-2-Acetolactate <=> 3-Hydroxy-3-methyl-2-oxobutanoic acid (R05071, EC 1.1.1.86). Catalysed by ketol-acid reductoisomerase: ilvC (UQW22_11705).
(3) 3-Hydroxy-3-methyl-2-oxobutanoic acid => (R)-2,3-Dihydroxy-3-methylbutanoate. (R)-2,3-Dihydroxy-3-methylbutanoate + NADP+ <=> 3-Hydroxy-3-methyl-2-oxobutanoic acid + NADPH + H+ (R04440, EC 1.1.1.86). Catalysed by ketol-acid reductoisomerase: ilvC.
  Alternative to steps 2-3: (S)-2-Acetolactate => (R)-2,3-Dihydroxy-3-methylbutanoate. (R)-2,3-Dihydroxy-3-methylbutanoate + NADP+ <=> (S)-2-Acetolactate + NADPH + H+ (R04439, EC 1.1.1.86). Catalysed by ketol-acid reductoisomerase: ilvC.
(4) (R)-2,3-Dihydroxy-3-methylbutanoate => 3-Methyl-2-oxobutanoic acid. (R)-2,3-Dihydroxy-3-methylbutanoate <=> 3-Methyl-2-oxobutanoic acid + H2O (R04441, EC 4.2.1.9). Catalysed by dihydroxy-acid dehydratase: ilvD (UQW22_11645), ilvD (UQW22_11655).
(5) 3-Methyl-2-oxobutanoic acid <=> L-Valine. Reaction R01214.
(6) New starting compound: 2-Oxobutanoate => (S)-2-Aceto-2-hydroxybutanoate. Pyruvate + 2-Oxobutanoate <=> (S)-2-Aceto-2-hydroxybutanoate + CO2 (R08648, EC 2.2.1.6). Catalysed by acetolactate synthase I/III small subunit: ilvN.
(7) (S)-2-Aceto-2-hydroxybutanoate <=> (R)-3-Hydroxy-3-methyl-2-oxopentanoate (R05069, EC 1.1.1.86). Catalysed by ketol-acid reductoisomerase: ilvC.
(8) (R)-3-Hydroxy-3-methyl-2-oxopentanoate => (R)-2,3-Dihydroxy-3-methylpentanoate. (R)-2,3-Dihydroxy-3-methylpentanoate + NADP+ <=> (R)-3-Hydroxy-3-methyl-2-oxopentanoate + NADPH + H+ (R05068, EC 1.1.1.86). Catalysed by ketol-acid reductoisomerase: ilvC.
(9) (R)-2,3-Dihydroxy-3-methylpentanoate => (S)-3-Methyl-2-oxopentanoic acid. (R)-2,3-Dihydroxy-3-methylpentanoate <=> (S)-3-Methyl-2-oxopentanoic acid + H2O (R05070, EC 4.2.1.9). Catalysed by dihydroxy-acid dehydratase: ilvD.
(10) (S)-3-Methyl-2-oxopentanoic acid <=> L-Isoleucine. Reaction R02199.

Reaction sequence 2 (genes listed for only part of it):
(1) Oxaloacetate + Acetyl-CoA => Citrate. Reaction R00351.
(2) Citrate => Isocitrate. Citrate <=> cis-Aconitate + H2O (R01325, EC 4.2.1.3). Catalysed by aconitate hydratase A / 2-methylisocitrate dehydratase: acnA (UQW22_13790). Then: Isocitrate <=> cis-Aconitate + H2O (R01900, EC 4.2.1.3). Catalysed by aconitate hydratase A / 2-methylisocitrate dehydratase: acnA. Alternatively: Citrate <=> Isocitrate (R01324, EC 4.2.1.3). Catalysed by aconitate hydratase A / 2-methylisocitrate dehydratase: acnA.
(3) Isocitrate => 2-Oxoglutarate. Reaction R01899 then R00268 or R00267 or R00709.

Reaction sequence 3 (genes listed for only part of it):
(1) 3-Methyl-2-oxobutanoic acid + Acetyl-CoA => alpha-Isopropylmalate. alpha-Isopropylmalate + CoA <=> Acetyl-CoA + 3-Methyl-2-oxobutanoic acid + H2O (R01213, EC 2.3.3.13). Catalysed by 2-isopropylmalate synthase: cimA (UQW22_11740), leuA (UQW22_12715).
(2) alpha-Isopropylmalate => (2R,3S)-3-Isopropylmalate. alpha-Isopropylmalate <=> 2-Isopropylmaleate + H2O (R03968, EC 4.2.1.33). Catalysed by 3-isopropylmalate/(R)-2-methylmalate dehydratase large subunit: leuC (UQW22_11895); 3-isopropylmalate/(R)-2-methylmalate dehydratase small subunit: leuD (UQW22_11900). Then: (2R,3S)-3-Isopropylmalate <=> 2-Isopropylmaleate + H2O (R04001, EC 4.2.1.33). Catalysed by 3-isopropylmalate/(R)-2-methylmalate dehydratase large subunit: leuC; 3-isopropylmalate/(R)-2-methylmalate dehydratase small subunit: leuD.
(3) (2R,3S)-3-Isopropylmalate => 4-Methyl-2-oxopentanoate. Reaction R04426 then R01652.

Further reactions:
  N-Acetyl-L-glutamate => N-Acetyl-L-glutamate 5-phosphate. ATP + N-Acetyl-L-glutamate <=> ADP + N-Acetyl-L-glutamate 5-phosphate (R02649, EC 2.7.2.8). Catalysed by acetylglutamate kinase: argB (UQW22_16130).
  N-Acetyl-L-glutamate 5-phosphate => N-Acetyl-L-glutamate 5-semialdehyde. N-Acetyl-L-glutamate 5-semialdehyde + Orthophosphate + NADP+ <=> N-Acetyl-L-glutamate 5-phosphate + NADPH + H+ (R03443, EC 1.2.1.38). Catalysed by N-acetyl-gamma-glutamyl-phosphate reductase: argC (UQW22_16140).
  (R)-2-Methylmalate => 2-Methylmaleate. (R)-2-Methylmalate <=> 2-Methylmaleate + H2O (R03896, EC 4.2.1.35). Catalysed by 3-isopropylmalate/(R)-2-methylmalate dehydratase large subunit: leuC; 3-isopropylmalate/(R)-2-methylmalate dehydratase small subunit: leuD.
  2-Methylmaleate => D-erythro-3-Methylmalate. 2-Methylmaleate + H2O <=> D-erythro-3-Methylmalate (R03898, EC 4.2.1.35). Catalysed by 3-isopropylmalate/(R)-2-methylmalate dehydratase large subunit: leuC; 3-isopropylmalate/(R)-2-methylmalate dehydratase small subunit: leuD.
  L-Aspartate 4-semialdehyde => L-2,4-Diaminobutanoate. L-Glutamate + L-Aspartate 4-semialdehyde <=> 2-Oxoglutarate + L-2,4-Diaminobutanoate (R06977, EC 2.6.1.76). Catalysed by diaminobutyrate-2-oxoglutarate transaminase: ectB (UQW22_10255).
  2-Oxoglutarate => Succinyl-CoA. 2-Oxoglutarate + CoA + NAD+ <=> Succinyl-CoA + CO2 + NADH + H+ (R08549, EC 1.2.1.105). Catalysed by dihydrolipoyl dehydrogenase: lpdA (UQW22_11915).
  2-Oxoadipate => Glutaryl-CoA. 2-Oxoadipate + CoA + NAD+ <=> Glutaryl-CoA + CO2 + NADH + H+ (R01933, EC 1.2.1.-). Catalysed by dihydrolipoyl dehydrogenase: lpdA.
  Pyruvate => Acetyl-CoA. Pyruvate + CoA + NAD+ <=> Acetyl-CoA + CO2 + NADH + H+ (R00209, EC 1.2.1.104). Catalysed by pyruvate dehydrogenase E1 component: aceE (UQW22_12960); dihydrolipoyl dehydrogenase: lpdA; pyruvate dehydrogenase E2 component (dihydrolipoyllysine-residue acetyltransferase): sucB (UQW22_13265).
  3-Methyl-2-oxobutanoic acid => 2-Methylpropanoyl-CoA. 3-Methyl-2-oxobutanoic acid + CoA + NAD+ <=> 2-Methylpropanoyl-CoA + CO2 + NADH + H+ (R01210, EC 1.2.1.25). Catalysed by 2-oxoisovalerate dehydrogenase E1 component subunit alpha: pdhA (UQW22_01725), pdhA (UQW22_03460); 2-oxoisovalerate dehydrogenase E1 component subunit beta: UQW22_03455; dihydrolipoyl dehydrogenase: lpdA; 2-oxoisovalerate dehydrogenase E2 component (dihydrolipoyl transacylase): UQW22_01715.
  (S)-3-Methyl-2-oxopentanoic acid => (S)-2-Methylbutanoyl-CoA. (S)-3-Methyl-2-oxopentanoic acid + CoA + NAD+ <=> (S)-2-Methylbutanoyl-CoA + CO2 + NADH + H+ (R03171, EC 1.2.1.25). Catalysed by 2-oxoisovalerate dehydrogenase E1 component subunit alpha: pdhA; 2-oxoisovalerate dehydrogenase E1 component subunit beta: UQW22_03455; dihydrolipoyl dehydrogenase: lpdA; 2-oxoisovalerate dehydrogenase E2 component (dihydrolipoyl transacylase): UQW22_01715.
  alpha-Isopropylmalate => (2R,3S)-3-Isopropylmalate. (2R,3S)-3-Isopropylmalate <=> alpha-Isopropylmalate (R10170, EC 4.2.1.33). Catalysed by 3-isopropylmalate/(R)-2-methylmalate dehydratase large subunit: leuC; 3-isopropylmalate/(R)-2-methylmalate dehydratase small subunit: leuD.
  4-Methyl-2-oxopentanoate => 3-Methylbutanoyl-CoA. 4-Methyl-2-oxopentanoate + CoA + NAD+ <=> 3-Methylbutanoyl-CoA + CO2 + NADH + H+ (R01651, EC 1.2.1.25). Catalysed by 2-oxoisovalerate dehydrogenase E1 component subunit alpha: pdhA; 2-oxoisovalerate dehydrogenase E1 component subunit beta: UQW22_03455; dihydrolipoyl dehydrogenase: lpdA; 2-oxoisovalerate dehydrogenase E2 component (dihydrolipoyl transacylase): UQW22_01715.
  2-(2'-Methylthio)ethylmalic acid <=> 3-(2'-Methylthio)ethylmalic acid (R08620, EC 4.2.1.170). Catalysed by 3-isopropylmalate/(R)-2-methylmalate dehydratase large subunit: leuC.
  2-(3'-Methylthio)propylmalic acid <=> 3-(3'-Methylthio)propylmalic acid (R08624, EC 4.2.1.170). Catalysed by 3-isopropylmalate/(R)-2-methylmalate dehydratase large subunit: leuC.
  2-(4'-Methylthio)butylmalic acid <=> 3-(4'-Methylthio)butylmalic acid (R08628, EC 4.2.1.170). Catalysed by 3-isopropylmalate/(R)-2-methylmalate dehydratase large subunit: leuC.
  2-(5'-Methylthio)pentylmalic acid <=> 3-(5'-Methylthio)pentylmalic acid (R08634, EC 4.2.1.170). Catalysed by 3-isopropylmalate/(R)-2-methylmalate dehydratase large subunit: leuC.
  2-(6'-Methylthio)hexylmalic acid <=> 3-(6'-Methylthio)hexylmalic acid (R08641, EC 4.2.1.170). Catalysed by 3-isopropylmalate/(R)-2-methylmalate dehydratase large subunit: leuC.
  2-(7'-Methylthio)heptylmalic acid <=> 3-(7'-Methylthio)heptylmalic acid (R08645, EC 4.2.1.170). Catalysed by 3-isopropylmalate/(R)-2-methylmalate dehydratase large subunit: leuC.

This pathway is 2-Oxocarboxylic acid metabolism - Isoptericola halotolerans.
KEGG pathway iha01210
Class: Pathway map

2-Oxocarboxylic acids, also called 2-oxo acids and alpha-keto acids, are the most elementary set of metabolites that includes pyruvate (2-oxopropanoate), 2-oxobutanoate, oxaloacetate (2-oxosuccinate) and 2-oxoglutarate. This diagram illustrates the architecture of chain extension and modification reaction modules for 2-oxocarboxylic acids. The chain extension module RM001 is a tricarboxylic pathway where acetyl-CoA derived carbon is used to extend the chain length by one. The chain modification modules RM002 (including RM032) and RM033, together with a reductive amination step (RC00006 or RC00036), generate basic and branched-chain amino acids, respectively. The modification module RM030 is used in the biosynthesis of glucosinolates, a class of plant secondary metabolites, for conversion to oxime followed by addition of thio-glucose moiety. Furthermore, the chain extension from 2-oxoadipate to 2-oxosuberate is followed by coenzyme B biosynthesis in methonogenic archaea.

Modules complete in this genome:
  Valine/isoleucine biosynthesis, pyruvate => valine / 2-oxobutanoate => isoleucine (M00019)
  Ornithine biosynthesis, glutamate => ornithine (M00028)
  Ectoine biosynthesis, aspartate => ectoine (M00033)
  Citrate cycle, first carbon oxidation, oxaloacetate => 2-oxoglutarate (M00010)
  Citrate cycle, second carbon oxidation, 2-oxoglutarate => oxaloacetate (M00011)
  Leucine biosynthesis, 2-oxoisovalerate => 2-oxoisocaproate (M00432)
  Pyruvate oxidation, pyruvate => acetyl-CoA (M00307)
